Alanine and Aspartate Metabolism in Methylococcus capsulatus str. Bath
Subsystem of Methylococcus_capsulatus_Bath-GEM_v1.0 (xinlia/BuildGEM), a genome-scale metabolic model of Methylococcus capsulatus str. Bath. It holds 8 reactions and 11 genes.
The model file names no subsystems; reactions are grouped by the subsystem or pathway that their identifiers have in BiGG, VMH, KEGG or MetaCyc, so a group may be only a fragment of its pathway.

reaction | equation | compartment | EC | gene rule | PMID
Alanine racemase | D-alanine zwitterion -> L-alanine zwitterion | cytosol | 5.1.1.1 | alr | -
L-alanine transaminase | 2-oxoglutarate + L-alanine zwitterion <-> L-glutamate + pyruvate | cytosol | 2.6.1.2 | ald or MCA_RS06920 or MCA_RS10785 | -
Aspartate transaminase | 2-oxoglutarate + L-aspartate(1-) <-> L-glutamate + oxaloacetate | cytosol | 2.6.1.1 | MCA_RS10785 | -
E L-alanine-alpha-keto acid aminotransferase | L-aspartate(1-) + pyruvate <-> L-alanine zwitterion + oxaloacetate | cytosol | 2.6.1.12 | ald or MCA_RS06920 | -
Aspartyl-tRNA(Asn) amidotransferase | L-aspartyl-tRNA(Asn) + ATP + L-glutamine zwitterion + H2O -> ADP + Asn-tRNA(Asn) + L-glutamate + 2 H(+) + phosphate | cytosol | 6.3.5.6 | gatB or gatA or gatC | - Closed in the default model.
L-asparaginase | L-asparagine zwitterion + H2O -> L-aspartate(1-) + Ammonium | cytosol | 3.5.1.1, 3.5.1.38, 3.5.5.4 | asnB or asnB or asnB | -
Asparagine synthase (glutamine-hydrolysing) | L-aspartate(1-) + ATP + L-glutamine zwitterion + H2O -> AMP + L-asparagine zwitterion + L-glutamate + H(+) + diphosphate(3-) | cytosol | 6.3.5.4 | asnB or asnB or asnB or gltB or MCA_RS09980 | -
L-aspartate oxidase | L-aspartate(1-) + H2O + dioxygen -> hydrogen peroxide + Ammonium + oxaloacetate | cytosol | 1.4.3.16, 1.4.3.2 | nadB | -